One subsystem of AGORA2 Escherichia coli P0302293 7, a genome-scale metabolic model of Escherichia coli P0302293 7, version 2.01: 77 reactions and 47 genes.

1. 2,3-Cyclic UMP 3-nucleotidohydrolase, EC 3.1.4.16
   2,3-cyclic UMP(1-) + H2O => 3-UMP(2-) + H+  (cytosol)
   Genes: ECP03022937_RS23475
   MetaNetX MNXR34

2. 2,3-Cyclic CMP 3-nucleotidohydrolase, EC 3.1.4.16
   2,3-Cyclic CMP + H2O => 3-cmp + H+  (cytosol)
   Genes: ECP03022937_RS23475
   MetaNetX MNXR35

3. 2,3-Cyclic AMP 3-nucleotidohydrolase, EC 3.1.4.16
   2,3-Cyclic AMP + H2O => 3-AMP(2-) + H+  (cytosol)
   Genes: ECP03022937_RS23475
   MetaNetX MNXR36

4. 2,3-Cyclic GMP 3-nucleotidohydrolase, EC 3.1.4.16
   2,3-Cyclic GMP + H2O => 3-GMP + H+  (cytosol)
   Genes: ECP03022937_RS23475
   MetaNetX MNXR37

5. Adenylate Kinase, EC 2.7.4.3
   AMP + ATP <=> 2 ADP  (cytosol)
   Genes: 1125643.3.482_17.peg
   Rhea 12976; KEGG R00127; MetaNetX MNXR95450

6. adenylate kinase (Inorganic triphosphate), EC 2.7.4.3
   AMP + triphosphate(5-) <=> ADP + Diphosphate  (cytosol)
   Genes: ECP03022937_RS02435
   MetaNetX MNXR480

7. Adentylate Kinase (GTP), EC 2.7.4.10, 2.7.4.4
   AMP + GTP <=> ADP + GDP  (cytosol)
   Genes: 1125643.3.482_17.peg
   MetaNetX MNXR95452

8. Adenylate Cyclase, EC 4.6.1.1
   ATP => 3,5-cyclic AMP(1-) + Diphosphate  (cytosol)
   Genes: (ECP03022937_RS17455 or ECP03022937_RS21255) or (ECP03022937_RS21255 or ECP03022937_RS17455)
   Rhea 15392; KEGG R00089; MetaNetX MNXR95444

9. ADPribose Diphosphatase, EC 3.6.1.13
   ADPribose + H2O => AMP + 2 H+ + alpha-D-Ribose 5-phosphate  (cytosol)
   Genes: ECP03022937_RS17335
   MetaNetX MNXR95480

10. AMP nucleosidase, EC 3.2.2.4
   AMP + H2O => Adenine + alpha-D-Ribose 5-phosphate  (cytosol)
   Genes: ECP03022937_RS11485
   MetaNetX MNXR68363

11. adenine deaminase, EC 3.5.4.2
   Adenine + H2O + H+ => Hypoxanthine + Ammonium  (cytosol)
   Genes: ECP03022937_RS20510
   Rhea 23691; KEGG R01244; MetaNetX MNXR95443

12. hypoxanthine dehydrogenase, EC 1.17.1.4
   H2O + Hypoxanthine + NAD+ => H+ + NADH + Xanthine  (cytosol)
   Genes: ECP03022937_RS16125 or ECP03022937_RS16130 or ECP03022937_RS16135
   Rhea 24673; KEGG R01768; MetaNetX MNXR100747

13. Purine-Nucleoside Phosphorylase (Xanthosine), EC 2.4.2.-, 2.4.2.1
   phosphate + xanthosine <=> alpha-D-Ribose 1-phosphate + Xanthine  (cytosol)
   Genes: ECP03022937_RS24660 or ECP03022937_RS13560
   Rhea 27641; KEGG R02297; MetaNetX MNXR103349

14. Purine-Nucleoside Phosphorylase (Adenosine), EC 2.4.2.1
   Adenosine + phosphate <=> Adenine + alpha-D-Ribose 1-phosphate  (cytosol)
   Genes: ECP03022937_RS24660 or ECP03022937_RS13560
   Rhea 27645; KEGG R01561; MetaNetX MNXR103343

15. Ap4A hydrolase, EC 3.6.1.41
   P(1),P(4)-bis(5-adenosyl) tetraphosphate(4-) + H2O => 2 ADP + 2 H+  (cytosol)
   Genes: ECP03022937_RS00230
   MetaNetX MNXR734

16. 3, 5-Bisphosphate Nucleotidase, EC 3.1.3.7, 3.1.3.97
   H2O + adenosine 3,5-bismonophosphate(4-) => AMP + phosphate  (cytosol)
   Genes: ECP03022937_RS23480
   Rhea 10043; KEGG R00188; MetaNetX MNXR96321

17. ATPcytidine 5-Phosphotransferase, EC 2.7.1.213, 2.7.1.48
   ATP + Cytidine => ADP + CMP + H+  (cytosol)
   Genes: ECP03022937_RS11895
   Rhea 24677; KEGG R00513; MetaNetX MNXR97041

18. cytidine kinase (GTP), EC 2.7.1.213, 2.7.1.48
   Cytidine + GTP => CMP + GDP + H+  (cytosol)
   Genes: ECP03022937_RS11895
   Rhea 28165; KEGG R00517; MetaNetX MNXR97042

19. Cytidylate Kinase (CMP), EC 2.7.4.14, 2.7.4.25
   ATP + CMP <=> ADP + CDP  (cytosol)
   Genes: ECP03022937_RS04960
   Rhea 11603; KEGG R00512; MetaNetX MNXR97047

20. adenylate kinase (CTP)
   AMP + CTP <=> ADP + CDP  (cytosol)
   Genes: 1125643.3.482_17.peg

21. Nucleoside-Diphosphate Kinase (ATP:CDP), EC 2.7.4.6
   ATP + CDP <=> ADP + CTP  (cytosol)
   Genes: ECP03022937_RS14180
   Rhea 25240; KEGG R00570; MetaNetX MNXR101936

22. dCTP deaminase, EC 3.5.4.13
   CTP + H2O + H+ => Ammonium + UTP  (cytosol)
   Genes: ECP03022937_RS11890
   MetaNetX MNXR82167

23. CTP Synthase (NH3), EC 6.3.4.2
   ATP + Ammonium + UTP => ADP + CTP + 2 H+ + phosphate  (cytosol)
   Genes: ECP03022937_RS15635
   Rhea 16600; KEGG R00571; MetaNetX MNXR96944

24. ribonucleoside-triphosphate reductase (CTP), EC 1.17.4.2
   CTP + Reduced thioredoxin => dCTP + H2O + Oxidized thioredoxin  (cytosol)
   Genes: ECP03022937_RS23590
   KEGG R02022; MetaNetX MNXR104076

25. adenylate kinase (dCTP)
   AMP + dCTP <=> ADP + dCDP  (cytosol)
   Genes: 1125643.3.482_17.peg

26. Cytidylate Kinase (dCMP), EC 2.7.4.13, 2.7.4.14, 2.7.4.25
   ATP + dCMP <=> ADP + dCDP  (cytosol)
   Genes: ECP03022937_RS04960
   Rhea 25097; KEGG R01665; MetaNetX MNXR97053

27. Nucleoside-Diphosphate Kinase (ATP:dCDP), EC 2.7.4.6
   ATP + dCDP <=> ADP + dCTP  (cytosol)
   Genes: ECP03022937_RS14180
   Rhea 27681; KEGG R02326; MetaNetX MNXR101939

28. dCTP deaminase, EC 3.5.4.13
   dCTP + H2O + H+ => dUTP + Ammonium  (cytosol)
   Genes: ECP03022937_RS11890
   Rhea 22683; KEGG R02325; MetaNetX MNXR97201

29. adenylate kinase (dUTP)
   AMP + dUTP <=> ADP + dUDP  (cytosol)
   Genes: 1125643.3.482_17.peg

30. Nucleoside-Diphosphate Kinase (ATP:dUDP), EC 2.7.4.6
   ATP + dUDP <=> ADP + dUTP  (cytosol)
   Genes: ECP03022937_RS14180
   Rhea 28585; KEGG R02331; MetaNetX MNXR101938

31. UTPcytidine 5-phosphotransferase, EC 2.7.1.48
   Cytidine + UTP => CMP + H+ + UDP  (cytosol)
   Genes: ECP03022937_RS11895
   MetaNetX MNXR73672

32. Nucleoside-Diphosphate Kinase (ATP:UDP), EC 2.7.4.6
   ATP + UDP <=> ADP + UTP  (cytosol)
   Genes: 1125643.3.2758_16.peg
   Rhea 25101; KEGG R00156; MetaNetX MNXR101935

33. ribonucleoside-triphosphate reductase (UTP), EC 1.17.4.2
   Reduced thioredoxin + UTP => dUTP + H2O + Oxidized thioredoxin  (cytosol)
   Genes: ECP03022937_RS23590
   KEGG R02023; MetaNetX MNXR104079

34. Uridine triphosphate:AMP phosphotransferase, EC 2.7.4.10
   AMP + UTP <=> ADP + UDP  (cytosol)
   Genes: 1125643.3.482_17.peg
   MetaNetX MNXR73615

35. Ribonucleoside-Diphosphate Reductase (CDP), EC 1.17.4.1
   CDP + Reduced thioredoxin => dCDP + H2O + Oxidized thioredoxin  (cytosol)
   Genes: ECP03022937_RS12740 or (ECP03022937_RS15120 and ECP03022937_RS15115 and ECP03022937_RS15110) or ECP03022937_RS12735
   KEGG R02024; MetaNetX MNXR104064

36. Deoxyguanylate Kinase (dGMP:ATP), EC 2.7.4.12, 2.7.4.13, 2.7.4.8
   ATP + dGMP <=> ADP + dGDP  (cytosol)
   Genes: ECP03022937_RS20390 or ECP03022937_RS22810
   Rhea 12700; KEGG R02090; MetaNetX MNXR97320

37. adenylate kinase (dGTP)
   AMP + dGTP <=> ADP + dGDP  (cytosol)
   Genes: 1125643.3.482_17.peg

38. Nucleoside-Diphosphate Kinase (ATP:dGDP), EC 2.7.4.6
   ATP + dGDP <=> ADP + dGTP  (cytosol)
   Genes: ECP03022937_RS14180
   Rhea 27693; KEGG R01857; MetaNetX MNXR96118

39. Deoxyuridine Kinase (ATP:Deoxyuridine), EC 2.7.1.145, 2.7.1.21
   ATP + Deoxyuridine => ADP + dUMP + H+  (cytosol)
   Genes: ECP03022937_RS07435
   Rhea 28209; KEGG R02099; MetaNetX MNXR97817

40. Thymidylate Synthase, EC 2.1.1.45
   dUMP + 5,10-Methylenetetrahydrofolate => 7,8-Dihydrofolate + dTMP  (cytosol)
   Genes: 1125643.3.3097_20.peg
   KEGG R02101; MetaNetX MNXR104889

41. DTMP Kinase, EC 2.7.4.12, 2.7.4.13, 2.7.4.9
   ATP + dTMP => ADP + dTDP  (cytosol)
   Genes: ECP03022937_RS06190
   Rhea 13520; KEGG R02094; MetaNetX MNXR97804

42. adenylate kinase (dTTP)
   AMP + dTTP <=> ADP + dTDP  (cytosol)
   Genes: 1125643.3.482_17.peg

43. Nucleoside-Diphosphate Kinase (ATP:dTDP), EC 2.7.4.6
   ATP + dTDP <=> ADP + dTTP  (cytosol)
   Genes: ECP03022937_RS14180
   Rhea 27685; KEGG R02093; MetaNetX MNXR101937

44. Deoxyuridine Phosphorylase, EC 2.4.2.1, 2.4.2.2, 2.4.2.3, 2.4.2.4
   Deoxyuridine + phosphate <=> 2-Deoxy-D-ribose 1-phosphate + uracil  (cytosol)
   Genes: ECP03022937_RS24660
   Rhea 22827; KEGG R02484; MetaNetX MNXR97818

45. guanosine-5-triphosphate,3-diphosphate diphosphatase, EC 3.6.1.40
   Guanosine 3-diphosphate 5-triphosphate + H2O => H+ + phosphate + Guanosine 3,5-bis(diphosphate)  (cytosol)
   Genes: ECP03022937_RS21110
   MetaNetX MNXR69191

46. guanosine-3,5-bis(diphosphate) 3-diphosphatase, EC 3.1.7.2
   H2O + Guanosine 3,5-bis(diphosphate) => GDP + Diphosphate  (cytosol)
   Genes: ECP03022937_RS15655 or ECP03022937_RS20400
   MetaNetX MNXR69771

47. Inosine hydrolase, EC 3.2.2.8
   H2O + Inosine => Hypoxanthine + D-ribose  (cytosol)
   Genes: ECP03022937_RS00120 or ECP03022937_RS12385
   MetaNetX MNXR69281

48. Nucleoside-Diphosphate Kinase (ATP:GDP), EC 2.7.4.6
   ATP + GDP <=> ADP + GTP  (cytosol)
   Genes: ECP03022937_RS14180
   Rhea 27689; KEGG R00330; MetaNetX MNXR96119

49. 5-Nucleotidase (dAMP), EC 3.1.3.5, 3.1.3.89
   dAMP(2-) + H2O => 2-deoxyadenosine + phosphate  (cytosol)
   Genes: ECP03022937_RS02465
   Rhea 29374; KEGG R02088; MetaNetX MNXR102036

50. Deoxyadenosine Deaminase, EC 3.5.4.4
   2-deoxyadenosine + H2O + H+ => Deoxyinosine + Ammonium  (cytosol)
   Genes: ECP03022937_RS09155
   Rhea 28193; KEGG R02556; MetaNetX MNXR97076

51. 5-Nucleotidase (AMP), EC 3.1.3.5
   AMP + H2O => Adenosine + phosphate  (cytosol)
   Genes: ECP03022937_RS02465
   Rhea 29378; KEGG R00183; MetaNetX MNXR102037

52. 5-Nucleotidase (dGMP), EC 3.1.3.5, 3.1.3.89
   dGMP + H2O => Deoxyguanosine + phosphate  (cytosol)
   Genes: ECP03022937_RS02465
   Rhea 29382; KEGG R01968; MetaNetX MNXR102038

53. Ribonucleoside-Diphosphate Reductase (ADP), EC 1.17.4.1
   ADP + Reduced thioredoxin => dADP + H2O + Oxidized thioredoxin  (cytosol)
   Genes: ECP03022937_RS12740 or (ECP03022937_RS15120 and ECP03022937_RS15110 and ECP03022937_RS15115) or ECP03022937_RS12735
   KEGG R02017; MetaNetX MNXR104060

54. adenylate kinase (dATP)
   AMP + dATP <=> ADP + dADP  (cytosol)
   Genes: 1125643.3.482_17.peg

55. guanylate kinase (GMPdATP), EC 2.7.4.8
   dATP + GMP <=> dADP + GDP  (cytosol)
   Genes: ECP03022937_RS20390 or ECP03022937_RS22810
   MetaNetX MNXR69139

56. Nucleoside-Diphosphate Kinase (ATP:dADP), EC 2.7.4.6
   ATP + dADP <=> ADP + dATP  (cytosol)
   Genes: ECP03022937_RS14180
   Rhea 27677; KEGG R01137; MetaNetX MNXR101940

57. ATP:AMP Phosphotransferase Ec:2.7.4.11
   ATP + dAMP(2-) <=> ADP + dADP  (cytosol)
   Genes: ECP03022937_RS02435
   MetaNetX MNXR68634

58. Ribonucleoside-Diphosphate Reductase (GDP), EC 1.17.4.1
   GDP + Reduced thioredoxin => dGDP + H2O + Oxidized thioredoxin  (cytosol)
   Genes: ECP03022937_RS12740 or (ECP03022937_RS15120 and ECP03022937_RS15115 and ECP03022937_RS15110) or ECP03022937_RS12735
   KEGG R02019; MetaNetX MNXR104062

59. Ribonucleoside-Diphosphate Reductase (UDP), EC 1.17.4.1
   Reduced thioredoxin + UDP => dUDP + H2O + Oxidized thioredoxin  (cytosol)
   Genes: ECP03022937_RS12740 or (ECP03022937_RS15120 and ECP03022937_RS15115 and ECP03022937_RS15110) or ECP03022937_RS12735
   KEGG R02018; MetaNetX MNXR104066

60. ribonucleoside-triphosphate reductase (ATP), EC 1.17.4.2
   ATP + Reduced thioredoxin => dATP + H2O + Oxidized thioredoxin  (cytosol)
   Genes: ECP03022937_RS23590
   KEGG R02014; MetaNetX MNXR104070

61. ribonucleoside-triphosphate reductase (GTP), EC 1.17.4.2
   GTP + Reduced thioredoxin => dGTP + H2O + Oxidized thioredoxin  (cytosol)
   Genes: ECP03022937_RS23590
   KEGG R02020; MetaNetX MNXR104073

62. Sulfate Adenylyltransferase, EC 2.7.7.4
   ATP + H+ + sulfate => 5-adenylyl sulfate(2-) + Diphosphate  (cytosol)
   Genes: 1125643.3.3017_9.peg or 1125643.3.3018_10.peg
   KEGG R00529; MetaNetX MNXR104240

63. Adenylyl-Sulfate Kinase, EC 2.7.1.25
   5-adenylyl sulfate(2-) + ATP => ADP + H+ + Phosphoadenosine phosphosulfate  (cytosol)
   Genes: 1125643.3.3016.peg
   Rhea 24155; KEGG R00509; MetaNetX MNXR95159

64. Thymidine Kinase (ATP:Thymidine), EC 2.7.1.145, 2.7.1.21
   ATP + Thymidine => ADP + dTMP + H+  (cytosol)
   Genes: ECP03022937_RS07435
   KEGG R01567; MetaNetX MNXR104885

65. UMP Kinase, EC 2.7.4.14, 2.7.4.22, 2.7.4.4
   ATP + UMP <=> ADP + UDP  (cytosol)
   KEGG R00158; MetaNetX MNXR105118

66. Adenylosuccinate Synthase, EC 6.3.4.4
   L-aspartate + GTP + IMP => N6-(1,2-Dicarboxyethyl)-AMP + GDP + 2 H+ + phosphate  (cytosol)
   Genes: 1125643.3.4544.peg
   Rhea 15756; KEGG R01135; MetaNetX MNXR95495

67. ITPcytidine 5-phosphotransferase, EC 2.7.4.14
   Cytidine + ITP(3-) => CMP + H+ + IDP(3-)  (cytosol)
   Genes: ECP03022937_RS04960
   MetaNetX MNXR73711

68. Nucleoside-Diphosphate Kinase (ATP:IDP), EC 2.7.4.6
   ATP + IDP(3-) <=> ADP + ITP(3-)  (cytosol)
   Genes: ECP03022937_RS14180
   Rhea 30350; KEGG R00722; MetaNetX MNXR101941

69. Guanylate Kinase (GMP:ATP), EC 2.7.4.8
   ATP + GMP <=> ADP + GDP  (cytosol)
   Genes: ECP03022937_RS20390 or ECP03022937_RS22810
   Rhea 20783; KEGG R00332; MetaNetX MNXR100144

70. GMP Reductase, EC 1.7.1.7
   GMP + 2 H+ + NADPH => IMP + NADP+ + Ammonium  (cytosol)
   Genes: 1125643.3.98.peg
   Rhea 17188; KEGG R01134; MetaNetX MNXR100382

71. IMP Dehydrogenase, EC 1.1.1.205
   H2O + IMP + NAD+ => H+ + NADH + Xanthosine 5-phosphate  (cytosol)
   Genes: 1125643.3.2746_19.peg
   Rhea 11711; KEGG R01130; MetaNetX MNXR100830

72. GMP Synthase, EC 6.3.5.2
   ATP + L-glutamine + H2O + Xanthosine 5-phosphate => AMP + L-glutamate + GMP + 2 H+ + Diphosphate  (cytosol)
   Genes: 1125643.3.2747_17.peg
   Rhea 11683; KEGG R01231; MetaNetX MNXR100384

73. 5-Nucleotidase (GMP), EC 3.1.3.5
   GMP + H2O => Guanosine + phosphate  (cytosol)
   Genes: ECP03022937_RS02465
   Rhea 27717; KEGG R01227; MetaNetX MNXR100381

74. Guanosine ribohydrolase, EC 3.2.2.1
   Guanosine + H2O => Guanine + D-ribose  (cytosol)
   Genes: ECP03022937_RS12385 or ECP03022937_RS00120
   MetaNetX MNXR69180

75. guanosine kinase, EC 2.7.1.73
   ATP + Guanosine => ADP + GMP + H+  (cytosol)
   Genes: ECP03022937_RS02450
   MetaNetX MNXR2817

76. 5-Nucleotidase (XMP), EC 3.1.3.5
   H2O + Xanthosine 5-phosphate => phosphate + xanthosine  (cytosol)
   Genes: ECP03022937_RS02465
   Rhea 28533; KEGG R02719; MetaNetX MNXR102029

77. Xanthosine hydrolase, EC 3.2.2.8
   H2O + xanthosine => D-ribose + Xanthine  (cytosol)
   Genes: ECP03022937_RS12385 or ECP03022937_RS00120
   MetaNetX MNXR70077

Genes: ECP03022937_RS23475, ECP03022937_RS20510, 1125643.3.482_17.peg, ECP03022937_RS02435, ECP03022937_RS17455, ECP03022937_RS21255, ECP03022937_RS17335, 1125643.3.3016.peg, 1125643.3.4544.peg, ECP03022937_RS11485, ECP03022937_RS00230, ECP03022937_RS23480, ECP03022937_RS15635, ECP03022937_RS11895, ECP03022937_RS04960, ECP03022937_RS09155, ECP03022937_RS11890, ECP03022937_RS20390, ECP03022937_RS22810, ECP03022937_RS06190, ECP03022937_RS07435, ECP03022937_RS24660, 1125643.3.98.peg, 1125643.3.2747_17.peg, ECP03022937_RS12385, ECP03022937_RS00120, ECP03022937_RS02450, ECP03022937_RS21110, ECP03022937_RS16125, ECP03022937_RS16130, ECP03022937_RS16135, 1125643.3.2746_19.peg, ECP03022937_RS14180, 1125643.3.2758_16.peg, ECP03022937_RS02465, ECP03022937_RS15655, ECP03022937_RS20400, ECP03022937_RS13560, ECP03022937_RS12740, ECP03022937_RS15120, ECP03022937_RS15110, ECP03022937_RS15115, ECP03022937_RS12735, ECP03022937_RS23590, 1125643.3.3017_9.peg, 1125643.3.3018_10.peg, 1125643.3.3097_20.peg

Subsystem: Nucleotide interconversion